Biosynthesis of secondary metabolites - Alteromonas naphthalenivorans (part 3 of 3)
KEGG pathway alt01110
Organism: Alteromonas naphthalenivorans (Prokaryotes > Bacteria > other Gammaproteobacteria > Alteromonas)
The steps and any description are KEGG's general ones. This genome's genes are matched to them by orthology.

## Further reactions
1,2-Diacyl-sn-glycerol <=> Phosphatidate. ATP + 1,2-Diacyl-sn-glycerol <=> ADP + Phosphatidate (R02240, EC 2.7.1.107). Catalysed by diacylglycerol kinase (ATP): ambt_08190.
Phosphatidylcholine <=> (9Z,12Z,15Z)-Octadecatrienoic acid. Phosphatidylcholine + H2O <=> 1-Acyl-sn-glycero-3-phosphocholine + (9Z,12Z,15Z)-Octadecatrienoic acid (R07859, EC 3.1.1.4). Catalysed by phospholipase A1/A2: ambt_04025, ambt_18045; TAG lipase / steryl ester hydrolase / phospholipase A2 / LPA acyltransferase: ambt_04840.
Phosphatidylcholine <=> (9Z,12Z,15Z)-Octadecatrienoic acid. Phosphatidylcholine + H2O <=> 2-Acyl-sn-glycero-3-phosphocholine + (9Z,12Z,15Z)-Octadecatrienoic acid (R07860, EC 3.1.1.32). Catalysed by phospholipase A1/A2: ambt_04025, ambt_18045.
ADP <=> ATP. ATP + NDP <=> ADP + Nucleoside triphosphate (R00331, EC 2.7.4.6). Catalysed by nucleoside-diphosphate kinase: ambt_03950.
L-Glutamate 5-semialdehyde <=> L-Glutamyl 5-phosphate. L-Glutamate 5-semialdehyde + Orthophosphate + NADP+ <=> L-Glutamyl 5-phosphate + NADPH + H+ (R03313, EC 1.2.1.41). Catalysed by glutamate-5-semialdehyde dehydrogenase: ambt_09420.
N-Acetyl-L-glutamate 5-semialdehyde <=> N-Acetyl-L-glutamate 5-phosphate. N-Acetyl-L-glutamate 5-semialdehyde + Orthophosphate + NADP+ <=> N-Acetyl-L-glutamate 5-phosphate + NADPH + H+ (R03443, EC 1.2.1.38). Catalysed by N-acetyl-gamma-glutamyl-phosphate reductase: argC (ambt_16075).
sn-Glycerol 3-phosphate <=> Glycerone phosphate. sn-Glycerol 3-phosphate + NAD+ <=> Glycerone phosphate + NADH + H+ (R00842, EC 1.1.1.94). Catalysed by glycerol-3-phosphate dehydrogenase (NAD(P)+): ambt_16025.
sn-Glycerol 3-phosphate <=> Glycerone phosphate. sn-Glycerol 3-phosphate + NADP+ <=> Glycerone phosphate + NADPH + H+ (R00844, EC 1.1.1.94). Catalysed by glycerol-3-phosphate dehydrogenase (NAD(P)+): ambt_16025.
sn-Glycerol 3-phosphate <=> Glycerone phosphate. sn-Glycerol 3-phosphate + FAD <=> Glycerone phosphate + FADH2 (R00848, EC 1.1.5.3). Catalysed by glycerol-3-phosphate dehydrogenase: glpD (ambt_17245).
sn-Glycerol 3-phosphate <=> 1-Acyl-sn-glycerol 3-phosphate. sn-Glycerol 3-phosphate + Acyl-CoA <=> 1-Acyl-sn-glycerol 3-phosphate + CoA (R00851, EC 2.3.1.15). Catalysed by glycerol-3-phosphate O-acyltransferase: ambt_21765.
sn-Glycerol 3-phosphate <=> 1-Acyl-sn-glycerol 3-phosphate. Acyl phosphate + sn-Glycerol 3-phosphate <=> 1-Acyl-sn-glycerol 3-phosphate + Orthophosphate (R12241, EC 2.3.1.275). Catalysed by acyl phosphate:glycerol-3-phosphate acyltransferase: ambt_14985.
D-Ribulose 5-phosphate <=> D-Xylulose 5-phosphate (R01529, EC 5.1.3.1). Catalysed by ribulose-phosphate 3-epimerase: ambt_16220.
2-Polyprenyl-6-methoxyphenol <=> 2-Polyprenyl-6-methoxy-1,4-benzoquinone. 2-Polyprenyl-6-methoxyphenol + Oxygen <=> 2-Polyprenyl-6-methoxy-1,4-benzoquinone + H2O (R08773, EC 1.14.13.-). Catalysed by 2-octaprenyl-6-methoxyphenol hydroxylase: ambt_02425.
2-Polyprenyl-6-methoxy-1,4-benzoquinone <=> 2-Polyprenyl-3-methyl-6-methoxy-1,4-benzoquinone. 2-Polyprenyl-6-methoxy-1,4-benzoquinone + S-Adenosyl-L-methionine <=> 2-Polyprenyl-3-methyl-6-methoxy-1,4-benzoquinone + S-Adenosyl-L-homocysteine (R08774). Catalysed by demethylmenaquinone methyltransferase / 2-methoxy-6-polyprenyl-1,4-benzoquinol methylase: ambt_19255.
2-Polyprenyl-3-methyl-6-methoxy-1,4-benzoquinone <=> 2-Polyprenyl-3-methyl-5-hydroxy-6-methoxy-1,4-benzoquinone. 2-Polyprenyl-3-methyl-6-methoxy-1,4-benzoquinone + Reduced acceptor + Oxygen <=> 2-Polyprenyl-3-methyl-5-hydroxy-6-methoxy-1,4-benzoquinone + Acceptor + H2O (R08775, EC 1.14.13.-). Catalysed by 3-demethoxyubiquinol 3-hydroxylase: ambt_11395.
D-Fructose 6-phosphate <=> D-Fructose 1,6-bisphosphate. ATP + D-Fructose 6-phosphate <=> ADP + D-Fructose 1,6-bisphosphate (R00756, EC 2.7.1.11). Catalysed by 6-phosphofructokinase 1: ambt_07825.
D-Fructose 1,6-bisphosphate <=> Glycerone phosphate + D-Glyceraldehyde 3-phosphate (R01068, EC 4.1.2.13). Catalysed by fructose-bisphosphate aldolase, class I: ambt_14385.
D-Glyceraldehyde 3-phosphate <=> Glycerone phosphate (R01015, EC 5.3.1.1). Catalysed by triosephosphate isomerase (TIM): ambt_09475.
D-Glyceraldehyde 3-phosphate <=> 3-Phospho-D-glyceroyl phosphate. D-Glyceraldehyde 3-phosphate + Orthophosphate + NAD+ <=> 3-Phospho-D-glyceroyl phosphate + NADH + H+ (R01061, EC 1.2.1.12). Catalysed by glyceraldehyde 3-phosphate dehydrogenase (phosphorylating): ambt_05845, ambt_05880.
D-Glyceraldehyde 3-phosphate + D-Fructose 6-phosphate <=> D-Erythrose 4-phosphate + D-Xylulose 5-phosphate. D-Fructose 6-phosphate + D-Glyceraldehyde 3-phosphate <=> D-Erythrose 4-phosphate + D-Xylulose 5-phosphate (R01067, EC 2.2.1.1). Catalysed by transketolase: ambt_14400.
D-Glyceraldehyde 3-phosphate + Sedoheptulose 7-phosphate <=> D-Xylulose 5-phosphate + D-Ribose 5-phosphate. Sedoheptulose 7-phosphate + D-Glyceraldehyde 3-phosphate <=> D-Ribose 5-phosphate + D-Xylulose 5-phosphate (R01641, EC 2.2.1.1). Catalysed by transketolase: ambt_14400.
D-Ribose 5-phosphate <=> 5-Phospho-alpha-D-ribose 1-diphosphate. ATP + D-Ribose 5-phosphate <=> AMP + 5-Phospho-alpha-D-ribose 1-diphosphate (R01049, EC 2.7.6.1). Catalysed by ribose-phosphate pyrophosphokinase: ambt_11180.
D-Ribose 5-phosphate <=> D-Ribulose 5-phosphate (R01056, EC 5.3.1.6). Catalysed by ribose 5-phosphate isomerase A: ambt_02390.
D-Glyceraldehyde 3-phosphate + Sedoheptulose 7-phosphate <=> D-Erythrose 4-phosphate + D-Fructose 6-phosphate. Sedoheptulose 7-phosphate + D-Glyceraldehyde 3-phosphate <=> D-Erythrose 4-phosphate + D-Fructose 6-phosphate (R08575, EC 2.2.1.2). Catalysed by transaldolase: ambt_01980.
D-Fructose 6-phosphate <=> D-Fructose 1,6-bisphosphate. D-Fructose 1,6-bisphosphate + H2O <=> D-Fructose 6-phosphate + Orthophosphate (R00762, EC 3.1.3.11). Catalysed by fructose-1,6-bisphosphatase I: ambt_17435.
2-Oxoadipate <=> Glutaryl-CoA. 2-Oxoadipate + CoA + NAD+ <=> Glutaryl-CoA + CO2 + NADH + H+ (R01933, EC 1.2.1.-). Catalysed by dihydrolipoyl dehydrogenase: ambt_02325; 2-oxoglutarate dehydrogenase E2 component (dihydrolipoamide succinyltransferase): ambt_07580.
Cephalosporin C <=> (7R)-7-(5-Carboxy-5-oxopentanoyl)aminocephalosporinate. Cephalosporin C + H2O + Oxygen <=> (7R)-7-(5-Carboxy-5-oxopentanoyl)aminocephalosporinate + Ammonia + Hydrogen peroxide (R07400, EC 1.4.3.3). Catalysed by D-amino-acid oxidase: ambt_05505.
Indole <=> L-Tryptophan. L-Serine + Indole <=> L-Tryptophan + H2O (R00674, EC 4.2.1.20). Catalysed by tryptophan synthase alpha chain: ambt_11670; tryptophan synthase beta chain: ambt_11665.
L-Arginine <=> Agmatine. L-Arginine <=> Agmatine + CO2 (R00566, EC 4.1.1.19). Catalysed by arginine decarboxylase: ambt_20575.
Agmatine <=> N1-[(S)-3-amino-3-carboxypropyl]agmatine. N1-[(S)-3-amino-3-carboxypropyl]agmatine + NADP+ + H2O <=> Agmatine + L-Aspartate 4-semialdehyde + NADPH + H+ (R13291, EC 1.5.1.55). Catalysed by carboxyaminopropylagmatine dehydrogenase: ambt_01855.
Prephenate <=> 3-(4-Hydroxyphenyl)pyruvate. Prephenate + NAD+ <=> 3-(4-Hydroxyphenyl)pyruvate + CO2 + NADH + H+ (R01728, EC 1.3.1.12). Catalysed by chorismate mutase / prephenate dehydrogenase: tyrA.
Isocitrate <=> 2-Oxoglutarate. Isocitrate + NAD+ <=> 2-Oxoglutarate + CO2 + NADH + H+ (R00709, EC 1.1.1.41). Catalysed by isocitrate dehydrogenase (NAD+): ambt_13820.
Isocitrate <=> Oxalosuccinate. Isocitrate + NADP+ <=> Oxalosuccinate + NADPH + H+ (R01899, EC 1.1.1.42). Catalysed by isocitrate dehydrogenase: ambt_09670.
Oxalosuccinate <=> 2-Oxoglutarate. Oxalosuccinate <=> 2-Oxoglutarate + CO2 (R00268, EC 1.1.1.42). Catalysed by isocitrate dehydrogenase: ambt_09670.
(S)-Malate <=> Fumarate. (S)-Malate <=> Fumarate + H2O (R01082, EC 4.2.1.2). Catalysed by fumarate hydratase, class I: ambt_07950; fumarate hydratase, class II: ambt_01545.
D-Glucose 1-phosphate <=> alpha-D-Glucose 6-phosphate (R00959, EC 5.4.2.2). Catalysed by phosphoglucomutase: ambt_11070.
alpha-D-Glucose 6-phosphate <=> beta-D-Glucose 6-phosphate (R02739, EC 5.1.3.15, 5.3.1.9). Catalysed by glucose-6-phosphate 1-epimerase: ambt_05840; glucose-6-phosphate isomerase: pgi (ambt_01975).
beta-D-Glucose 6-phosphate <=> D-Glucono-1,5-lactone 6-phosphate. beta-D-Glucose 6-phosphate + NADP+ <=> D-Glucono-1,5-lactone 6-phosphate + NADPH + H+ (R02736, EC 1.1.1.363, 1.1.1.49). Catalysed by glucose-6-phosphate 1-dehydrogenase: ambt_05815.
D-Glucono-1,5-lactone 6-phosphate <=> 6-Phospho-D-gluconate. D-Glucono-1,5-lactone 6-phosphate + H2O <=> 6-Phospho-D-gluconate (R02035, EC 3.1.1.31). Catalysed by 6-phosphogluconolactonase: ambt_05820.
6-Phospho-D-gluconate <=> D-Ribulose 5-phosphate. 6-Phospho-D-gluconate + NADP+ <=> D-Ribulose 5-phosphate + CO2 + NADPH + H+ (R01528, EC 1.1.1.44). Catalysed by 6-phosphogluconate dehydrogenase: ambt_05865.
6-Phospho-D-gluconate <=> D-Ribulose 5-phosphate. 6-Phospho-D-gluconate + NAD+ <=> D-Ribulose 5-phosphate + CO2 + NADH + H+ (R10221, EC 1.1.1.343). Catalysed by 6-phosphogluconate dehydrogenase: ambt_05865.
beta-D-Glucose 6-phosphate <=> D-Glucono-1,5-lactone 6-phosphate. beta-D-Glucose 6-phosphate + NAD+ <=> D-Glucono-1,5-lactone 6-phosphate + NADH + H+ (R10907, EC 1.1.1.363). Catalysed by glucose-6-phosphate 1-dehydrogenase: ambt_05815.
alpha-D-Glucose 6-phosphate <=> beta-D-Fructose 6-phosphate (R02740, EC 5.3.1.9). Catalysed by glucose-6-phosphate isomerase: pgi.
alpha-D-Glucose 6-phosphate <=> D-Fructose 6-phosphate (R13199, EC 5.3.1.9). Catalysed by glucose-6-phosphate isomerase: pgi.
D-Glucose 1-phosphate <=> D-Glucose 6-phosphate (R08639, EC 5.4.2.2). Catalysed by phosphoglucomutase: ambt_11070.
D-Glucose 6-phosphate <=> D-Glucose. ATP + D-Glucose <=> ADP + D-Glucose 6-phosphate (R00299, EC 2.7.1.2). Catalysed by glucokinase: ambt_05830.
D-Gluconic acid <=> 6-Phospho-D-gluconate. ATP + D-Gluconic acid <=> ADP + 6-Phospho-D-gluconate (R01737, EC 2.7.1.12). Catalysed by gluconokinase: ambt_09190, ambt_09815.
D-Glucose 6-phosphate <=> D-Fructose 6-phosphate (R00771, EC 5.3.1.9). Catalysed by glucose-6-phosphate isomerase: pgi.
1D-myo-Inositol 3-phosphate <=> myo-Inositol. 1D-myo-Inositol 3-phosphate + H2O <=> myo-Inositol + Orthophosphate (R01187, EC 3.1.3.25). Catalysed by myo-inositol-1(or 4)-monophosphatase: ambt_03845.
Starch <=> D-Glucose 1-phosphate. Starch + Orthophosphate <=> Amylose + D-Glucose 1-phosphate (R02111, EC 2.4.1.1). Catalysed by glycogen phosphorylase: ambt_11065; 4-alpha-glucanotransferase: malQ (ambt_05850); pullulanase: ambt_07630.
alpha,alpha-Trehalose <=> D-Glucose. alpha,alpha-Trehalose + H2O <=> 2 D-Glucose (R00010, EC 3.2.1.28). Catalysed by alpha,alpha-trehalase: ambt_09180, ambt_16680.
L-Homoserine <=> O-Succinyl-L-homoserine. Succinyl-CoA + L-Homoserine <=> CoA + O-Succinyl-L-homoserine (R01777, EC 2.3.1.46). Catalysed by homoserine O-acetyltransferase/O-succinyltransferase: ambt_11545; homoserine O-succinyltransferase/O-acetyltransferase: ambt_13160.
Succinate <=> Succinyl-CoA. ATP + Succinate + CoA <=> ADP + Orthophosphate + Succinyl-CoA (R00405, EC 6.2.1.5). Catalysed by succinyl-CoA synthetase alpha subunit: ambt_07590; succinyl-CoA synthetase beta subunit: ambt_07585.
Succinate <=> Fumarate. Quinone + Succinate <=> Hydroquinone + Fumarate (R02164, EC 1.3.5.1). Catalysed by succinate dehydrogenase flavoprotein subunit: sdhA (ambt_07565); succinate dehydrogenase iron-sulfur subunit: ambt_07570; succinate dehydrogenase cytochrome b subunit: ambt_07555; succinate dehydrogenase membrane anchor subunit: ambt_07560.
L-Threonine <=> 2-Oxobutanoate. L-Threonine <=> 2-Oxobutanoate + Ammonia (R00996, EC 4.3.1.19). Catalysed by threonine dehydratase: ambt_21770.
Penicillin <=> 6-Aminopenicillanate. Penicillin + H2O <=> Carboxylate + 6-Aminopenicillanate (R02170, EC 3.5.1.11). Catalysed by penicillin G amidase: ambt_10430.
Fe-coproporphyrin III <=> Coproporphyrin III. Fe-coproporphyrin III + 2 H+ <=> Coproporphyrin III + Fe2+ (R11329, EC 4.99.1.9). Catalysed by protoporphyrin/coproporphyrin ferrochelatase: ambt_19835.
Aminofructose 6-phosphate <=> Iminoerythrose 4-phosphate. Aminofructose 6-phosphate + D-Ribose 5-phosphate <=> Iminoerythrose 4-phosphate + Sedoheptulose 7-phosphate (R06590, EC 2.2.1.1). Catalysed by transketolase: ambt_14400.
AMP <=> ADP. ATP + AMP <=> 2 ADP (R00127, EC 2.7.4.3). Catalysed by adenylate kinase: adk (ambt_04590).
IMP <=> 1-(5'-Phosphoribosyl)-5-formamido-4-imidazolecarboxamide. IMP + H2O <=> 1-(5'-Phosphoribosyl)-5-formamido-4-imidazolecarboxamide (R01127, EC 3.5.4.10). Catalysed by phosphoribosylaminoimidazolecarboxamide formyltransferase / IMP cyclohydrolase: ambt_21185.
IMP <=> Xanthosine 5'-phosphate. IMP + NAD+ + H2O <=> Xanthosine 5'-phosphate + NADH + H+ (R01130, EC 1.1.1.205). Catalysed by IMP dehydrogenase: ambt_04005.
Xanthosine 5'-phosphate <=> Xanthosine. Xanthosine 5'-phosphate + H2O <=> Xanthosine + Orthophosphate (R02719, EC 3.1.3.5). Catalysed by 5'/3'-nucleotidase: ambt_15495.
Xanthosine <=> Xanthine. Xanthosine + Orthophosphate <=> Xanthine + alpha-D-Ribose 1-phosphate (R02297, EC 2.4.2.1). Catalysed by purine/pyrimidine-nucleoside phosphorylase: ambt_09725.
L-Asparagine <=> L-Aspartate. L-Asparagine + H2O <=> L-Aspartate + Ammonia (R00485, EC 3.5.1.1). Catalysed by L-asparaginase: ansA (ambt_09585).
Sulfate <=> Adenylyl sulfate. ATP + Sulfate <=> Diphosphate + Adenylyl sulfate (R00529, EC 2.7.7.4). Catalysed by sulfate adenylyltransferase subunit 1: ambt_12435; sulfate adenylyltransferase subunit 2: ambt_12420.
L-Asparagine <=> L-Aspartate. ATP + L-Aspartate + L-Glutamine + H2O <=> AMP + Diphosphate + L-Asparagine + L-Glutamate (R00578, EC 6.3.5.4). Catalysed by asparagine synthase (glutamine-hydrolysing): asnB (ambt_12465).
Ethanol <=> Acetaldehyde. Ethanol + NADP+ <=> Acetaldehyde + NADPH + H+ (R00746, EC 1.1.1.2). Catalysed by alcohol/geraniol dehydrogenase (NADP+): ambt_11195.
Ethanol <=> Acetaldehyde. Ethanol + NAD+ <=> Acetaldehyde + NADH + H+ (R00754, EC 1.1.1.1). Catalysed by S-(hydroxymethyl)glutathione dehydrogenase / alcohol dehydrogenase: ambt_01940.
5-Phosphoribosylamine <=> 5-Phospho-alpha-D-ribose 1-diphosphate. 5-Phosphoribosylamine + Diphosphate + L-Glutamate <=> L-Glutamine + 5-Phospho-alpha-D-ribose 1-diphosphate + H2O (R01072, EC 2.4.2.14). Catalysed by amidophosphoribosyltransferase: ambt_05085.
L-Leucine <=> 4-Methyl-2-oxopentanoate. L-Leucine + H2O + NAD+ <=> 4-Methyl-2-oxopentanoate + Ammonia + NADH + H+ (R01088, EC 1.4.1.9). Catalysed by leucine dehydrogenase: ambt_12985.
L-Leucine <=> 4-Methyl-2-oxopentanoate. L-Leucine + 2-Oxoglutarate <=> 4-Methyl-2-oxopentanoate + L-Glutamate (R01090, EC 2.6.1.42). Catalysed by branched-chain amino acid aminotransferase: ambt_21780.
Butanoyl-CoA <=> Crotonoyl-CoA. Butanoyl-CoA + NAD+ <=> Crotonoyl-CoA + NADH + H+ (R01171, EC 1.3.1.44). Catalysed by enoyl-[acyl-carrier protein] reductase / trans-2-enoyl-CoA reductase (NAD+): ambt_00440.
Butanoyl-CoA <=> Crotonoyl-CoA. Butanoyl-CoA + FAD <=> FADH2 + Crotonoyl-CoA (R01175, EC 1.3.8.7). Catalysed by acyl-CoA dehydrogenase: ambt_06540, ambt_18510.
alpha-D-Glucose <=> beta-D-Glucose (R01602, EC 5.1.3.3). Catalysed by aldose 1-epimerase: ambt_17380.
beta-D-Glucose <=> beta-D-Glucose 6-phosphate. ATP + beta-D-Glucose <=> ADP + beta-D-Glucose 6-phosphate (R01600, EC 2.7.1.2). Catalysed by glucokinase: ambt_05830.
Apo-[acyl-carrier protein] <=> Acyl-carrier protein. CoA + Apo-[acyl-carrier protein] <=> Adenosine 3',5'-bisphosphate + Acyl-carrier protein (R01625, EC 2.7.8.7). Catalysed by holo-[acyl-carrier protein] synthase: ambt_14745.
alpha-D-Glucose <=> alpha-D-Glucose 6-phosphate. ATP + alpha-D-Glucose <=> ADP + alpha-D-Glucose 6-phosphate (R01786, EC 2.7.1.2). Catalysed by glucokinase: ambt_05830.
(S)-3-Hydroxybutanoyl-CoA <=> Acetoacetyl-CoA. (S)-3-Hydroxybutanoyl-CoA + NAD+ <=> Acetoacetyl-CoA + NADH + H+ (R01975, EC 1.1.1.35). Catalysed by 3-hydroxyacyl-CoA dehydrogenase / enoyl-CoA hydratase / 3-hydroxybutyryl-CoA epimerase: fadJ (ambt_12355); 3-hydroxyacyl-CoA dehydrogenase / enoyl-CoA hydratase / 3-hydroxybutyryl-CoA epimerase / enoyl-CoA isomerase: fadB (ambt_15565).
N-Acetylornithine <=> N-Acetyl-L-glutamate 5-semialdehyde. N-Acetylornithine + 2-Oxoglutarate <=> N-Acetyl-L-glutamate 5-semialdehyde + L-Glutamate (R02283, EC 2.6.1.11). Catalysed by acetylornithine/N-succinyldiaminopimelate aminotransferase: argD (ambt_16240).
Prunasin <=> Mandelonitrile. Prunasin + H2O <=> Mandelonitrile + D-Glucose (R02558, EC 3.2.1.21). Catalysed by beta-glucosidase: ambt_20070; beta-glucosidase: ambt_20025, ambt_22090.
Prunasin <=> Amygdalin. Prunasin + D-Glucose <=> Amygdalin + H2O (R02985, EC 3.2.1.21). Catalysed by beta-glucosidase: ambt_20070; beta-glucosidase: ambt_20025, ambt_22090.
(S)-3-Hydroxybutanoyl-CoA <=> Crotonoyl-CoA. (S)-3-Hydroxybutanoyl-CoA <=> Crotonoyl-CoA + H2O (R03026, EC 4.2.1.17). Catalysed by enoyl-CoA hydratase: ambt_03365, ambt_04880; 3-hydroxyacyl-CoA dehydrogenase / enoyl-CoA hydratase / 3-hydroxybutyryl-CoA epimerase: fadJ; 3-hydroxyacyl-CoA dehydrogenase / enoyl-CoA hydratase / 3-hydroxybutyryl-CoA epimerase / enoyl-CoA isomerase: fadB.
(S)-2-Methylbutanoyl-CoA <=> 2-Methylbut-2-enoyl-CoA. (S)-2-Methylbutanoyl-CoA + Acceptor <=> 2-Methylbut-2-enoyl-CoA + Reduced acceptor (R03172, EC 1.3.8.7). Catalysed by acyl-CoA dehydrogenase: ambt_06540, ambt_18510.
Links (S)-2-Methylbutanoyl-CoA and CoA. (S)-2-Methylbutanoyl-CoA + Enzyme N6-(dihydrolipoyl)lysine <=> CoA + [Dihydrolipoyllysine-residue (2-methylpropanoyl)transferase] S-(2-methylbutanoyl)dihydrolipoyllysine (R03174, EC 2.3.1.168). Catalysed by 2-oxoisovalerate dehydrogenase E2 component (dihydrolipoyl transacylase): ambt_07975.
5-Phosphoribosylamine <=> 5'-Phosphoribosylglycinamide. ATP + 5-Phosphoribosylamine + Glycine <=> ADP + Orthophosphate + 5'-Phosphoribosylglycinamide (R04144, EC 6.3.4.13). Catalysed by phosphoribosylamine---glycine ligase: ambt_21195.
5'-Phosphoribosylglycinamide <=> 5'-Phosphoribosyl-N-formylglycinamide. 10-Formyltetrahydrofolate + 5'-Phosphoribosylglycinamide <=> Tetrahydrofolate + 5'-Phosphoribosyl-N-formylglycinamide (R04325, EC 2.1.2.2). Catalysed by phosphoribosylglycinamide formyltransferase 1: ambt_08915.
5'-Phosphoribosyl-N-formylglycinamide <=> 2-(Formamido)-N1-(5'-phosphoribosyl)acetamidine. ATP + 5'-Phosphoribosyl-N-formylglycinamide + L-Glutamine + H2O <=> ADP + Orthophosphate + 2-(Formamido)-N1-(5'-phosphoribosyl)acetamidine + L-Glutamate (R04463, EC 6.3.5.3). Catalysed by phosphoribosylformylglycinamidine synthase: ambt_13595.
2-(Formamido)-N1-(5'-phosphoribosyl)acetamidine <=> Aminoimidazole ribotide. ATP + 2-(Formamido)-N1-(5'-phosphoribosyl)acetamidine <=> ADP + Orthophosphate + Aminoimidazole ribotide (R04208, EC 6.3.3.1). Catalysed by phosphoribosylformylglycinamidine cyclo-ligase: ambt_08910.
Aminoimidazole ribotide <=> 5-Carboxyamino-1-(5-phospho-D-ribosyl)imidazole. ATP + Aminoimidazole ribotide + HCO3- <=> ADP + Orthophosphate + 5-Carboxyamino-1-(5-phospho-D-ribosyl)imidazole (R07404, EC 6.3.4.18). Catalysed by 5-(carboxyamino)imidazole ribonucleotide synthase: ambt_15840.
5-Carboxyamino-1-(5-phospho-D-ribosyl)imidazole <=> 1-(5-Phospho-D-ribosyl)-5-amino-4-imidazolecarboxylate (R07405, EC 5.4.99.18). Catalysed by 5-(carboxyamino)imidazole ribonucleotide mutase: ambt_15845.
1-(5-Phospho-D-ribosyl)-5-amino-4-imidazolecarboxylate <=> 1-(5'-Phosphoribosyl)-5-amino-4-(N-succinocarboxamide)-imidazole. ATP + 1-(5-Phospho-D-ribosyl)-5-amino-4-imidazolecarboxylate + L-Aspartate <=> ADP + Orthophosphate + 1-(5'-Phosphoribosyl)-5-amino-4-(N-succinocarboxamide)-imidazole (R04591, EC 6.3.2.6). Catalysed by phosphoribosylaminoimidazole-succinocarboxamide synthase: ambt_08835.
1-(5'-Phosphoribosyl)-5-amino-4-(N-succinocarboxamide)-imidazole <=> 1-(5'-Phosphoribosyl)-5-amino-4-imidazolecarboxamide. 1-(5'-Phosphoribosyl)-5-amino-4-(N-succinocarboxamide)-imidazole <=> Fumarate + 1-(5'-Phosphoribosyl)-5-amino-4-imidazolecarboxamide (R04559, EC 4.3.2.2). Catalysed by adenylosuccinate lyase: ambt_09690.
1-(5'-Phosphoribosyl)-5-amino-4-imidazolecarboxamide <=> 1-(5'-Phosphoribosyl)-5-formamido-4-imidazolecarboxamide. 10-Formyltetrahydrofolate + 1-(5'-Phosphoribosyl)-5-amino-4-imidazolecarboxamide <=> Tetrahydrofolate + 1-(5'-Phosphoribosyl)-5-formamido-4-imidazolecarboxamide (R04560, EC 2.1.2.3). Catalysed by phosphoribosylaminoimidazolecarboxamide formyltransferase / IMP cyclohydrolase: ambt_21185.
(2S,3S)-3-Hydroxy-2-methylbutanoyl-CoA <=> 2-Methylacetoacetyl-CoA. (2S,3S)-3-Hydroxy-2-methylbutanoyl-CoA + NAD+ <=> 2-Methylacetoacetyl-CoA + NADH + H+ (R04203, EC 1.1.1.35). Catalysed by 3-hydroxyacyl-CoA dehydrogenase / enoyl-CoA hydratase / 3-hydroxybutyryl-CoA epimerase: fadJ; 3-hydroxyacyl-CoA dehydrogenase / enoyl-CoA hydratase / 3-hydroxybutyryl-CoA epimerase / enoyl-CoA isomerase: fadB.
(2S,3S)-3-Hydroxy-2-methylbutanoyl-CoA <=> 2-Methylbut-2-enoyl-CoA. (2S,3S)-3-Hydroxy-2-methylbutanoyl-CoA <=> 2-Methylbut-2-enoyl-CoA + H2O (R04204, EC 4.2.1.17). Catalysed by enoyl-CoA hydratase: ambt_03365, ambt_04880; 3-hydroxyacyl-CoA dehydrogenase / enoyl-CoA hydratase / 3-hydroxybutyryl-CoA epimerase: fadJ; 3-hydroxyacyl-CoA dehydrogenase / enoyl-CoA hydratase / 3-hydroxybutyryl-CoA epimerase / enoyl-CoA isomerase: fadB.
2-Octaprenyl-6-methoxy-1,4-benzoquinone <=> 2-Octaprenyl-3-methyl-6-methoxy-1,4-benzoquinone. 2-Octaprenyl-6-methoxy-1,4-benzoquinone + S-Adenosyl-L-methionine <=> 2-Octaprenyl-3-methyl-6-methoxy-1,4-benzoquinone + S-Adenosyl-L-homocysteine (R04990). Catalysed by demethylmenaquinone methyltransferase / 2-methoxy-6-polyprenyl-1,4-benzoquinol methylase: ambt_19255.
Ethanol <=> Acetaldehyde. Ethanol + 2 Ferricytochrome c <=> 2 Ferrocytochrome c + Acetaldehyde + 2 H+ (R05198, EC 1.1.2.8). Catalysed by alcohol dehydrogenase (cytochrome c): ambt_01200.
2-Octaprenyl-3-methyl-5-hydroxy-6-methoxy-1,4-benzoquinone <=> Ubiquinone-8. 2-Octaprenyl-3-methyl-5-hydroxy-6-methoxy-1,4-benzoquinone + S-Adenosyl-L-methionine <=> Ubiquinone-8 + S-Adenosyl-L-homocysteine (R05614, EC 2.1.1.64). Catalysed by 2-polyprenyl-6-hydroxyphenyl methylase / 3-demethylubiquinone-9 3-methyltransferase: ambt_08535, ambt_19810.
UDP-glucose <=> D-Glucose 1-phosphate. UTP + D-Glucose 1-phosphate <=> Diphosphate + UDP-glucose (R00289, EC 2.7.7.9). Catalysed by UTP--glucose-1-phosphate uridylyltransferase: ambt_13830.
UDP-glucose <=> Amylose. UDP-glucose + Amylose <=> UDP + Amylose (R00292, EC 2.4.1.11). Catalysed by glycogen synthase: ambt_03605.
D-Fructose <=> D-Fructose 6-phosphate. ATP + D-Fructose <=> ADP + D-Fructose 6-phosphate (R00760, EC 2.7.1.4). Catalysed by fructokinase: ambt_19775.
(S)-3-Methyl-2-oxopentanoic acid + Enzyme N6-(lipoyl)lysine <=> [Dihydrolipoyllysine-residue (2-methylpropanoyl)transferase] S-(2-methylbutanoyl)dihydrolipoyllysine + CO2 (R04225, EC 1.2.4.4). Catalysed by 2-oxoisovalerate dehydrogenase E1 component subunit alpha: ambt_07965; 2-oxoisovalerate dehydrogenase E1 component subunit beta: ambt_07970.
Enzyme N6-(dihydrolipoyl)lysine + NAD+ <=> Enzyme N6-(lipoyl)lysine + NADH + H+ (R07618, EC 1.8.1.4). Catalysed by dihydrolipoyl dehydrogenase: ambt_02325.

## Other genes on the map
ambt_18660: glpE protein [K02439; EC 2.8.1.1]
ambt_10000: fatty acid/phospholipid synthesis protein PlsX [K03621; EC 2.3.1.274]
ambt_19745: glycosyl hydrolase, family 10 [K12251; EC 3.5.1.53]

## Modules complete in this genome
Valine/isoleucine biosynthesis, pyruvate => valine / 2-oxobutanoate => isoleucine (M00019)
Cysteine biosynthesis, serine => cysteine (M00021)
Shikimate pathway, phosphoenolpyruvate + erythrose-4P => chorismate (M00022)
Tryptophan biosynthesis, chorismate => tryptophan (M00023)
Riboflavin biosynthesis, plants and bacteria, GTP => riboflavin/FMN/FAD (M00125)
Histidine biosynthesis, PRPP => histidine (M00026)
Glyoxylate cycle (M00012)
Ubiquinone biosynthesis, prokaryotes, chorismate (+ polyprenyl-PP) => ubiquinol (M00117)
Threonine biosynthesis, aspartate => homoserine => threonine (M00018)
Heme biosynthesis, plants and bacteria, glutamate => heme (M00121)
Leucine biosynthesis, 2-oxoisovalerate => 2-oxoisocaproate (M00432)
Siroheme biosynthesis, glutamyl-tRNA => siroheme (M00846)
dTDP-L-Rha biosynthesis, Glc-1P => dTDP-L-Rha (M00793)

## Related pathways
Glycolysis / Gluconeogenesis; Citrate cycle (TCA cycle); Pentose phosphate pathway; Ascorbate and aldarate metabolism; Mycolic acid biosynthesis; Ubiquinone and other terpenoid-quinone biosynthesis; Arginine biosynthesis; Purine metabolism; Alanine, aspartate and glutamate metabolism; Glycine, serine and threonine metabolism; Monobactam biosynthesis; Cysteine and methionine metabolism; Valine, leucine and isoleucine degradation; Valine, leucine and isoleucine biosynthesis; Lysine biosynthesis; Penicillin and cephalosporin biosynthesis; Carbapenem biosynthesis; Histidine metabolism; Tryptophan metabolism; Phenylalanine, tyrosine and tryptophan biosynthesis; Novobiocin biosynthesis; Cyanoamino acid metabolism; Starch and sucrose metabolism; Streptomycin biosynthesis; Polyketide sugar unit biosynthesis; Acarbose and validamycin biosynthesis; Glycerolipid metabolism; Glycerophospholipid metabolism; alpha-Linolenic acid metabolism; Glyoxylate and dicarboxylate metabolism; Butanoate metabolism; Riboflavin metabolism; Pantothenate and CoA biosynthesis; Porphyrin metabolism; Terpenoid backbone biosynthesis; Biosynthesis of various plant secondary metabolites
